output (mishakula-group/BioEMMA_article): L-proline degradation I
Organism: an organism or community that the file does not name
8 reactions and 7 genes.

- H2O + NAD + L-Glutamate5-semialdehyde → 2 H+ + NADH + L-Glutamate in the cytosol. L-Glutamate 5-semialdehyde:NAD+ oxidoreductase (EC 1.2.1.88, 1.5.1.12), encoded by GJPNBCKF_00715 or GJPNBCKF_03039 or GJPNBCKF_03409 or GJPNBCKF_03616 or GJPNBCKF_04011 or GJPNBCKF_04182.
- L-Glutamate5-semialdehyde → H2O + H+ + 1-Pyrroline-5-carboxylate in the cytosol. L-glutamate 5-semialdehyde dehydratase (spontaneous), no gene assigned.
- 2 H2O + NAD + 1-Pyrroline-5-carboxylate → H+ + NADH + L-Glutamate in the cytosol. (S)-1-pyrroline-5-carboxylate:NAD+ oxidoreductase (EC 1.2.1.88, 1.5.1.12), encoded by GJPNBCKF_00715 or GJPNBCKF_03039 or GJPNBCKF_03409 or GJPNBCKF_03616 or GJPNBCKF_04011 or GJPNBCKF_04182.
- 2 H2O + NADP + 1-Pyrroline-5-carboxylate → H+ + L-Glutamate + NADPH in the cytosol. (S)-1-pyrroline-5-carboxylate:NADP+ oxidoreductase (EC 1.2.1.88, 1.5.1.12), encoded by GJPNBCKF_00715 or GJPNBCKF_03039 or GJPNBCKF_03409 or GJPNBCKF_03616 or GJPNBCKF_04011 or GJPNBCKF_04182.
- 2 H2O + NAD + 3-Hydroxy-L-1-pyrroline-5-carboxylate ⇌ H+ + NADH + 4-Hydroxy-L-glutamate in the cytosol. L-1-Pyrroline-3-hydroxy-5-carboxylate:NAD+ oxidoreductase (EC 1.2.1.88, 1.5.1.12), encoded by GJPNBCKF_00715 or GJPNBCKF_03039 or GJPNBCKF_03409 or GJPNBCKF_03616 or GJPNBCKF_04011 or GJPNBCKF_04182.
- 2 H2O + NADP + 3-Hydroxy-L-1-pyrroline-5-carboxylate ⇌ H+ + NADPH + 4-Hydroxy-L-glutamate in the cytosol. L-1-Pyrroline-3-hydroxy-5-carboxylate:NADP+ oxidoreductase (EC 1.2.1.88, 1.5.1.12), encoded by GJPNBCKF_00715 or GJPNBCKF_03039 or GJPNBCKF_03409 or GJPNBCKF_03616 or GJPNBCKF_04011 or GJPNBCKF_04182.
- 2 H+ + NADH + 4-Hydroxy-L-glutamate ⇌ H2O + NAD + L-4-Hydroxyglutamatesemialdehyde in the cytosol. L-erythro-4-Hydroxyglutamate:NAD+ oxidoreductase (EC 1.5.5.2), encoded by GJPNBCKF_00715 or GJPNBCKF_03039 or GJPNBCKF_03409 or GJPNBCKF_03616 or GJPNBCKF_04011 or GJPNBCKF_04182.
- L-Proline + Ubiquinone-8 → H+ + 1-Pyrroline-5-carboxylate + Ubiquinol-8 in the cytosol. proline oxidase (EC 1.5.5.2), encoded by GJPNBCKF_02458 or GJPNBCKF_03616.

Genes: GJPNBCKF_00715, GJPNBCKF_03039, GJPNBCKF_03409, GJPNBCKF_03616, GJPNBCKF_04011, GJPNBCKF_04182, GJPNBCKF_02458